Arginine and proline metabolism in an organism or community that the file does not name
Subsystem of MEint1953 (celawson87/reverseEcology), a genome-scale metabolic model of an organism or community that the file does not name. It holds 12 reactions and 15 genes.
The model file names no subsystems; reactions are grouped by the subsystem or pathway that their identifiers have in BiGG, VMH, KEGG or MetaCyc, so a group may be only a fragment of its pathway.

1. L-Proline:NAD+ 5-oxidoreductase, EC 1.5.1.2
   NAD + L-Proline ⇌ H+ + NADH + 1-Pyrroline-5-carboxylate  (cytosol)
   Genes: MEint1953_CDS_4034

2. L-Proline:NADP+ 5-oxidoreductase, EC 1.5.1.2
   L-Proline + NADP ⇌ H+ + NADPH + 1-Pyrroline-5-carboxylate  (cytosol)
   Genes: MEint1953_CDS_4034

3. N2-Acetyl-L-ornithine:2-oxoglutarate aminotransferase, EC 2.6.1.11
   N-Acetylornithine + 2-Oxoglutarate ⇌ L-Glutamate + 2-Acetamido-5-oxopentanoate  (cytosol)
   Genes: MEint1953_CDS_4587

4. ATP:L-glutamate 5-phosphotransferase, EC 2.7.2.11
   ATP + L-Glutamate + H+ ⇌ ADP + L-Glutamyl 5-phosphate  (cytosol)
   Genes: MEint1953_CDS_4533

5. L-Glutamate-5-semialdehyde:NADP+ 5-oxidoreductase (phosphorylationg), EC 1.2.1.41
   L-Glutamyl 5-phosphate + NADPH → L-Glutamate5-semialdehyde + Phosphate + NADP  (cytosol)
   Genes: MEint1953_CDS_4536

6. Acetyl-CoA:L-glutamate N-acetyltransferase, EC 2.3.1.1
   Acetyl-CoA + L-Glutamate → H+ + CoA + N-Acetyl-L-glutamate  (cytosol)
   Genes: MEint1953_CDS_4589

7. N2-Acetyl-L-ornithine:L-glutamate N-acetyltransferase, EC 2.3.1.35
   N-Acetylornithine + L-Glutamate ⇌ Ornithine + N-Acetyl-L-glutamate  (cytosol)
   Genes: MEint1953_CDS_4589

8. Carbamoyl-phosphate:L-ornithine carbamoyltransferase, EC 2.1.3.3
   Ornithine + Carbamoylphosphate → 2 H+ + Phosphate + Citrulline  (cytosol)
   Genes: MEint1953_CDS_4586

9. ATP:N-acetyl-L-glutamate 5-phosphotransferase, EC 2.7.2.8
   ATP + H+ + N-Acetyl-L-glutamate ⇌ ADP + n-acetylglutamyl-phosphate  (cytosol)
   Genes: MEint1953_CDS_4588

10. N-Acetyl-L-glutamate-5-semialdehyde:NADP+ 5-oxidoreductase, EC 1.2.1.38
   n-acetylglutamyl-phosphate + NADPH → NADP + Phosphate + 2-Acetamido-5-oxopentanoate  (cytosol)
   Genes: MEint1953_CDS_4590

11. 4-Aminobutyraldehyde:NAD+ oxidoreductase, EC 1.2.1.3
   4-Aminobutanal + H2O + NADP → 2 H+ + GABA + NADPH  (cytosol)
   Genes: MEint1953_CDS_3682 or MEint1953_CDS_3437 or MEint1953_CDS_3352 or MEint1953_CDS_3272 or MEint1953_CDS_2675 or MEint1953_CDS_2592 or MEint1953_CDS_4433

12. 4-aminobutanal:NAD+ 1-oxidoreductase, EC 1.2.1.-, 1.2.1.19, 1.2.1.3
   NAD + 4-Aminobutanal + H2O → 2 H+ + GABA + NADH  (cytosol)
   Genes: MEint1953_CDS_3682 or MEint1953_CDS_3437 or MEint1953_CDS_3352 or MEint1953_CDS_3272 or MEint1953_CDS_2675 or MEint1953_CDS_2592 or MEint1953_CDS_4433